Methane metabolism in Meiothermus ruber (strain ATCC 35948 / DSM 1279 / VKM B-1258 / 21)
Subsystem of Path2Models BMID000000142158, a genome-scale metabolic model of Meiothermus ruber (strain ATCC 35948 / DSM 1279 / VKM B-1258 / 21). It holds 24 reactions and 21 genes.
The model assigns no subsystems; reactions are grouped by the KEGG pathway of their KEGG reaction, so a group may be only a fragment of its pathway. Arrows are two-way because the pipeline did not curate directions.

1. (R)-2-phospho-3-sulfolactate phosphohydrolase (MNXR4481_i), EC 3.1.3.71
   (2R)-2-O-phosphonato-3-sulfonatolactate(4-) + H2O <-> (R)-3-sulfolactate + phosphate  (intracellular)
   Genes: MetaCyc_GI6U_2172_MONOMER

2. ATP:D-fructose-6-phosphate 1-phosphotransferase (MNXR39694_i), EC 2.7.1.11
   H(+) + D-fructofuranose 1,6-bisphosphate(4-) + ADP <-> ATP + beta-D-fructofuranose 6-phosphate(2-)  (intracellular)
   Genes: MetaCyc_GI6U_1304_MONOMER or MetaCyc_GI6U_627_MONOMER

3. D-Fructose-1,6-bisphosphate 1-phosphohydrolase (MNXR39683_i), EC 3.1.3.11
   H2O + D-fructofuranose 1,6-bisphosphate(4-) <-> beta-D-fructofuranose 6-phosphate(2-) + phosphate  (intracellular)
   Genes: MetaCyc_GI6U_1679_MONOMER

4. acetyl-CoA:phosphate acetyltransferase (MNXR4502_i), EC 2.3.1.8
   CoA + acetyl phosphate(2-) <-> acetyl-CoA(4-) + phosphate  (intracellular)

5. (3S)-3-carboxy-3-hydroxypropanoyl-CoA glyoxylate-lyase (acetyl-CoA-forming) (MNXR7109_i), EC 4.1.3.24
   acetyl-CoA(4-) + glyoxylate <-> (S)-malyl-CoA  (intracellular)

6. (S)-Malate:CoA ligase (ADP-forming) (MNXR9750_i), EC 6.2.1.9
   CoA + ATP + (S)-malate <-> (S)-malyl-CoA + ADP + phosphate  (intracellular)
   Genes: MetaCyc_GI6U_1398_MONOMER

7. pyruvate:ferredoxin 2-oxidoreductase (CoA-acetylating) (MNXR56605_i), EC 1.2.7.-, 1.2.7.1
   H(+) + CO(2) + reduced ferredoxin + acetyl-CoA(4-) <-> CoA + oxidized ferredoxin + pyruvate  (intracellular)

8. ATP:pyruvate,water phosphotransferase (MNXR4414_i), EC 2.7.9.2
   H2O + pyruvate + ATP <-> 2 H(+) + AMP + phosphoenolpyruvate + phosphate  (intracellular)
   Genes: MetaCyc_GI6U_2623_MONOMER

9. 2-phospho-D-glycerate hydro-lyase (phosphoenolpyruvate-forming) (MNXR1898_i), EC 4.2.1.11
   H2O + phosphoenolpyruvate <-> 2-phospho-D-glycerate  (intracellular)
   Genes: MetaCyc_GI6U_3_MONOMER

10. ATP:(R)-glycerate 2-phosphotransferase (MNXR2757_i), EC 2.7.1.165, 2.7.1.31
   H(+) + 2-phospho-D-glycerate + ADP <-> D-glycerate + ATP  (intracellular)
   Genes: MetaCyc_GI6U_1045_MONOMER

11. D-Glycerate:NAD+ 2-oxidoreductase (MNXR2769_i), EC 1.1.1.26, 1.1.1.29, 1.1.1.79, 1.1.1.81
   H(+) + NADH(2-) + 3-hydroxypyruvate <-> D-glycerate + NAD(+)  (intracellular)

12. 3-Phospho-D-glycerate:NAD+ 2-oxidoreductase (MNXR4184_i), EC 1.1.1.95
   H(+) + NADH(2-) + 3-phospho-hydroxypyruvate <-> 3-phospho-D-glycerate + NAD(+)  (intracellular)
   Genes: MetaCyc_GI6U_174_MONOMER

13. 2-Phospho-D-glycerate 2,3-phosphomutase (MNXR4195_i), EC 5.4.2.1, 5.4.2.4
   3-phospho-D-glycerate <-> 2-phospho-D-glycerate  (intracellular)
   Genes: MetaCyc_GI6U_74_MONOMER or MetaCyc_GI6U_236_MONOMER or MetaCyc_GI6U_2957_MONOMER or MetaCyc_GI6U_475_MONOMER

14. Formate:NAD+ oxidoreductase (MNXR2200_i), EC 1.2.1.2
   formate + NAD(+) <-> NADH(2-) + CO(2)  (intracellular)
   Genes: MetaCyc_GI6U_1956_MONOMER

15. formate:NADP+ oxidoreductase (MNXR6148_i), EC 1.2.1.2, 1.2.1.43
   formate + NADP(+) <-> CO(2) + NADPH  (intracellular)

16. (S)-malate:NAD+ oxidoreductase (MNXR3464_i), EC 1.1.1.299, 1.1.1.37, 1.1.1.38
   H(+) + NADH(2-) + oxaloacetate <-> NAD(+) + (S)-malate  (intracellular)
   Genes: MetaCyc_GI6U_2608_MONOMER

17. Acetate:CoA ligase (AMP-forming) (MNXR453_i), EC 6.2.1.1
   diphosphate(3-) + AMP + acetyl-CoA(4-) <-> CoA + acetate + ATP  (intracellular)
   Genes: MetaCyc_GI6U_1329_MONOMER or MetaCyc_GI6U_1331_MONOMER

18. ATP:acetate phosphotransferase (MNXR390_i), EC 2.7.2.1, 2.7.2.15
   acetyl phosphate(2-) + ADP <-> acetate + ATP  (intracellular)
   Genes: MetaCyc_GI6U_1161_MONOMER

19. D-fructose-1,6-bisphosphate D-glyceraldehyde-3-phosphate-lyase (glycerone-phosphate-forming) (MNXR2184_i), EC 4.1.2.13
   D-fructofuranose 1,6-bisphosphate(4-) <-> D-glyceraldehyde 3-phosphate + glycerone phosphate  (intracellular)
   Genes: MetaCyc_GI6U_2924_MONOMER

20. S-(hydroxymethyl)glutathione synthase (MNXR2064_i), EC 4.4.1.22
   formaldehyde + glutathione <-> S-(hydroxymethyl)glutathione(1-)  (intracellular)

21. O-phospho-L-serine phosphohydrolase (MNXR4486_i), EC 3.1.3.2, 3.1.3.26, 3.1.3.3, 3.1.3.8
   H2O + O-phospho-L-serine <-> L-serine + phosphate  (intracellular)

22. L-Serine:glyoxylate aminotransferase (MNXR5465_i), EC 2.6.1.45
   L-serine + glyoxylate <-> glycine + 3-hydroxypyruvate  (intracellular)
   Genes: MetaCyc_GI6U_175_MONOMER

23. 5,10-Methylenetetrahydrofolate:glycine hydroxymethyltransferase (MNXR2619_i), EC 2.1.2.1
   (6R)-5,10-methylenetetrahydrofolate + H2O + glycine <-> L-serine + (6S)-5,6,7,8-tetrahydrofolate  (intracellular)
   Genes: MetaCyc_GI6U_2961_MONOMER

24. 3-Phosphoserine:2-oxoglutarate aminotransferase (MNXR32268_i), EC 2.6.1.52
   2-oxoglutarate + O-phospho-L-serine <-> 3-phospho-hydroxypyruvate + L-glutamate  (intracellular)

Genes: MetaCyc_GI6U_2172_MONOMER, MetaCyc_GI6U_175_MONOMER, MetaCyc_GI6U_1398_MONOMER, MetaCyc_GI6U_1304_MONOMER, MetaCyc_GI6U_627_MONOMER, MetaCyc_GI6U_1045_MONOMER, MetaCyc_GI6U_1329_MONOMER, MetaCyc_GI6U_1331_MONOMER, MetaCyc_GI6U_74_MONOMER, MetaCyc_GI6U_236_MONOMER, MetaCyc_GI6U_2957_MONOMER, MetaCyc_GI6U_475_MONOMER, MetaCyc_GI6U_2961_MONOMER, MetaCyc_GI6U_2924_MONOMER, MetaCyc_GI6U_1161_MONOMER, MetaCyc_GI6U_1679_MONOMER, MetaCyc_GI6U_174_MONOMER, MetaCyc_GI6U_1956_MONOMER, MetaCyc_GI6U_3_MONOMER, MetaCyc_GI6U_2623_MONOMER, MetaCyc_GI6U_2608_MONOMER